# Cardiolipin Biosynthesis CL(i-13:0/18:2(9Z,11Z)/i-14:0/i-22:0) (SMP0055098, PW056006)

Organism: Homo sapiens
Category: Disease

## Summary
Cardiolipin (CL) is an important component of the inner mitochondrial membrane where it constitutes about 20% of the total lipid composition. It is essential for the optimal function of numerous enzymes that are involved in mitochondrial energy metabolism. (Wikipedia) Cardiolipin biosynthesis occurs mainly in the mitochondria, but there also exists an alternative synthesis route for CDP-diacylglycerol that takes place in the endoplasmic reticulum. This second route may supplement this pathway. All membrane-localized enzymes are coloured dark green in the image. First, dihydroxyacetone phosphate (or glycerone phosphate) from glycolysis is used by the cytosolic enzyme glycerol-3-phosphate dehydrogenase [NAD(+)] to synthesize sn-glycerol 3-phosphate. Second, the mitochondrial outer membrane enzyme glycerol-3-phosphate acyltransferase esterifies an acyl-group to the sn-1 position of sn-glycerol 3-phosphate to form 1-acyl-sn-glycerol 3-phosphate (lysophosphatidic acid or LPA). Third, the enzyme 1-acyl-sn-glycerol-3-phosphate acyltransferase converts LPA into phosphatidic acid (PA or 1,2-diacyl-sn-glycerol 3-phosphate) by esterifying an acyl-group to the sn-2 position of the glycerol backbone. PA is then transferred to the inner mitochondrial membrane to continue cardiolipin synthesis. Fourth, magnesium-dependent phosphatidate cytidylyltransferase catalyzes the conversion of PA into CDP-diacylglycerol. Fifth, CDP-diacylglycerol--glycerol-3-phosphate 3-phosphatidyltransferase synthesizes phosphatidylglycerophosphate (PGP). Sixth, phosphatidylglycerophosphatase and protein-tyrosine phosphatase dephosphorylates PGP to form phosphatidylglycerol (PG). Last, cardiolipin synthase catalyzes the synthesis of cardiolipin by transferring a phosphatidyl group from a second CDP-diacylglycerol to PG. It requires a divalent metal cation cofactor. Newly synthesized cardiolipins undergo remodeling, a process carried out by the enzyme tafazzin. A mutated tafazzin gene disrupts this post-synthetic remodeling and causes Barth syndrome (BTHS), an X-linked human disease (PMID: 16973164). BTHS patients seem to lack acyl specificity and consequently, many potential cardiolipin species can exist (PMID: 16226238).

## Proteins
Phosphatidate cytidylyltransferase 2 (CDS2, O95674); Cardiolipin synthase (CRLS1, Q9UJA2); CDP-diacylglycerol--glycerol-3-phosphate 3-phosphatidyltransferase, mitochondrial (PGS1, Q32NB8); Glycerol-3-phosphate acyltransferase 1, mitochondrial (GPAM, Q9HCL2); Glycerol-3-phosphate dehydrogenase [NAD(+)], cytoplasmic (GPD1, P21695); Phosphatidylglycerophosphatase and protein-tyrosine phosphatase 1 (PTPMT1, Q8WUK0); 1-acyl-sn-glycerol-3-phosphate acyltransferase epsilon (AGPAT5, Q9NUQ2)

## Metabolites
(9Z,11Z)-Octadecadienoyl-CoA; CDP-DG(i-13:0/18:2(9Z,11Z)); CDP-DG(i-14:0/i-22:0); CL(i-13:0/18:2(9Z,11Z)/i-14:0/i-22:0); Coenzyme A; Cytidine monophosphate; Cytidine triphosphate; Dihydroxyacetone phosphate; Glycerol 3-phosphate; Hydrogen Ion; Isotridecanoyl-CoA; LPA(i-13:0/0:0); NAD; NADH; PA(i-13:0/18:2(9Z,11Z)); PG(i-13:0/18:2(9Z,11Z)); PGP(i-13:0/18:2(9Z,11Z)); Phosphate; Pyrophosphate; Water

## Reactions and transport
1. NADH + Dihydroxyacetone phosphate + Hydrogen Ion => NAD + Glycerol 3-phosphate; enzyme: Glycerol-3-phosphate dehydrogenase [NAD(+)], cytoplasmic (GPD1)
2. Isotridecanoyl-CoA + Glycerol 3-phosphate => Coenzyme A + LPA(i-13:0/0:0); enzyme: Glycerol-3-phosphate acyltransferase 1, mitochondrial (GPAM)
3. LPA(i-13:0/0:0) + (9Z,11Z)-Octadecadienoyl-CoA => PA(i-13:0/18:2(9Z,11Z)) + Coenzyme A; enzyme: 1-acyl-sn-glycerol-3-phosphate acyltransferase epsilon (AGPAT5)
4. PA(i-13:0/18:2(9Z,11Z)) + Cytidine triphosphate => CDP-DG(i-13:0/18:2(9Z,11Z)) + Pyrophosphate; enzyme: Phosphatidate cytidylyltransferase 2 (CDS2); EC 2.7.7.41
5. CDP-DG(i-13:0/18:2(9Z,11Z)) + Glycerol 3-phosphate => Cytidine monophosphate + PGP(i-13:0/18:2(9Z,11Z)); enzyme: CDP-diacylglycerol--glycerol-3-phosphate 3-phosphatidyltransferase, mitochondrial (PGS1); EC 2.7.8.5
6. Water + PGP(i-13:0/18:2(9Z,11Z)) => PG(i-13:0/18:2(9Z,11Z)) + Phosphate; enzyme: Phosphatidylglycerophosphatase and protein-tyrosine phosphatase 1 (PTPMT1)
7. PG(i-13:0/18:2(9Z,11Z)) + CDP-DG(i-14:0/i-22:0) => Cytidine monophosphate + CL(i-13:0/18:2(9Z,11Z)/i-14:0/i-22:0); enzyme: Cardiolipin synthase (CRLS1)

## Linked pathways
Glycolysis via Dihydroxyacetone phosphate

## References
PMID 16678169, PMID 21173190, PMID 22409430, PMID 18238778, PMID 16460752, PMID 24549054, PMID 7772607, PMID 14702039, PMID 17974005